chorismate biosynthesis from 3-dehydroquinate in an organism or community that the file does not name
Subsystem of bin_015 (David-Lee86/min-com-choc), a genome-scale metabolic model of an organism or community that the file does not name. It holds 5 reactions and 6 genes.

1. 3-Dehydroquinate hydro-lyase (3-DEHYDROQUINATE-DEHYDRATASE-RXN)
   3-dehydroquinate → H2O + 3-dehydroshikimate  (cytosol)
   Genes: bin_015_contig25_5781_6236_-

2. Shikimate:NADP+ 5-oxidoreductase (SHIKIMATE-5-DEHYDROGENASE-RXN)
   H+ + 3-dehydroshikimate + NADPH → shikimate + NADP+  (cytosol)
   Genes: bin_015_contig20_261815_262399_-

3. ATP:shikimate 3-phosphotransferase (SHIKIMATE-KINASE-RXN)
   shikimate + ATP → H+ + shikimate 3-phosphate + ADP  (cytosol)
   Genes: (bin_015_contig4_238081_238947_-) or (bin_015_contig4_237539_238033_-)

4. Phosphoenolpyruvate:3-phosphoshikimate (2.5.1.19-RXN)
   shikimate 3-phosphate + phosphoenolpyruvate → 5-enolpyruvoyl-shikimate 3-phosphate + phosphate  (cytosol)
   Genes: bin_015_contig14_73034_74098_+

5. 5-O-(1-Carboxyvinyl)-3-phosphoshikimate phosphate-lyase (CHORISMATE-SYNTHASE-RXN)
   5-enolpyruvoyl-shikimate 3-phosphate → phosphate + chorismate  (cytosol)
   Genes: bin_015_contig15_45795_46868_+